galactolipid synthesis, eukaryotic pathway in Arabidopsis thaliana
Subsystem of Model Exported from COBRA Toolbox (emilpaulitz/PCM), a genome-scale metabolic model of Arabidopsis thaliana. It holds 4 reactions and 1 gene.

1. monogalactosyldiacylglycerol synthase (MGDGS_h3), EC 2.4.1.46
   UDP-alpha-D-galactose [chloroplast] + [GL0201] DG(16:0/18:2(9Z,12Z)), eukaryotic [chloroplastMembrane] -> Uridine diphosphate [chloroplast] + H+, proton [chloroplast] + [GL0501] MGDG(16:0/18:2(9Z,12Z)), eukaryotic [chloroplastMembrane]
   Genes: lcl_VAHF01000005.1_prot_TXG61895.1_1183
   Evidence: PMID 11553816
   KEGG R02691; MetaNetX MNXR147755

2. monogalactosyldiacylglycerol synthase (MGDGS_h4), EC 2.4.1.46
   UDP-alpha-D-galactose [chloroplast] + [GL0201] DG(18:2(9Z,12Z)/18:2(9Z,12Z)) [chloroplastMembrane] -> Uridine diphosphate [chloroplast] + H+, proton [chloroplast] + [GL0501] MGDG(18:2(9Z,12Z)/18:2(9Z,12Z)) [chloroplastMembrane]
   Genes: lcl_VAHF01000005.1_prot_TXG61895.1_1183
   Evidence: PMID 11553816
   KEGG R02691; MetaNetX MNXR147755

3. digalactosyldiacylglycerol synthase (DGDGS_h15), EC 2.4.1.241
   UDP-alpha-D-galactose [chloroplast] + [GL0501] MGDG(18:2(9Z,12Z)/18:2(9Z,12Z)) [chloroplastMembrane] -> Uridine diphosphate [chloroplast] + H+, proton [chloroplast] + [GL0501] DGDG(18:2(9Z,12Z)/18:2(9Z,12Z)) [chloroplastMembrane]
   KEGG R04469; MetaNetX MNXR148749

4. monogalactosyldiacylglycerol synthase (MGDGS_h5), EC 2.4.1.46
   UDP-alpha-D-galactose [chloroplast] + [GL0201] DG(18:1(9Z)_18:2(9Z,12Z)) [chloroplastMembrane] -> Uridine diphosphate [chloroplast] + H+, proton [chloroplast] + [GL0501] MGDG(18:1(9Z)/18:2(9Z,12Z)) [chloroplastMembrane]
   Genes: lcl_VAHF01000005.1_prot_TXG61895.1_1183
   Evidence: PMID 11553816
   KEGG R02691; MetaNetX MNXR147755